A KEGG organism pathway
Organism: Clostridium botulinum F Langeland (Prokaryotes > Bacteria > Clostridia > Clostridium)
Genes are placed on KEGG's reference pathway by orthology. The organism may not use every step.

[Reactions]
  Cys-Gly => Glycine + L-Cysteine. Cys-Gly + H2O <=> L-Cysteine + Glycine (R00899, EC 3.4.13.-). Catalysed by dipeptidase D: pepD-3 (CLI_2923), pepD-2 (CLI_2281), pepD-1 (CLI_1484).
  R-S-Cysteinylglycine => S-Substituted L-cysteine + Glycine. R-S-Cysteinylglycine + H2O <=> S-Substituted L-cysteine + Glycine (R04951, EC 3.4.13.-). Catalysed by dipeptidase D: pepD-3, pepD-2, pepD-1.

Name of this pathway: Glutathione metabolism - Clostridium botulinum F Langeland
KEGG pathway cbf00480
Class: Metabolism > Metabolism of other amino acids
